sphingolipid recycling and degradation (yeast) in an organism or community that the file does not name
Subsystem of Prokaryote_Universal (emmamglass/reconstructor), a genome-scale metabolic model of an organism or community that the file does not name. It holds 9 reactions.
The model file names no subsystems; reactions are grouped by the subsystem or pathway that their identifiers have in BiGG, VMH, KEGG or MetaCyc, so a group may be only a fragment of its pathway.

1. Phytoceramidase, EC 3.5.1.23
   H2O + Phytoceramides <-> Phytosphingosine + Carboxylates  (cytosol)

2. rxn45820_c
   H2O + Alpha-hydroxyphytoceramides <-> Phytosphingosine + 2-Hydroxy carboxylate  (cytosol)

3. rxn42883_c
   H2O + CPD3DJ-82 <-> Sphinganine + Carboxylates  (cytosol)

4. DHS-1-P phosphatase, EC 3.1.3.-
   H2O + Sphinganine 1-phosphate -> Phosphate + DIHYDRO-SPHINGOSINE  (cytosol)

5. Phytospingosine-1-P Phosphatase
   H2O + (2S,3S,4R)-2-ammonio-3,4-dihydroxyoctadecyl phosphate -> Phosphate + Phytosphingosine  (cytosol)

6. rxn42767_c
   H2O + (4R)-4-hydroxy-N-[(2R)-2-hydroxy-very-long-chain-acyl]-1-O-[(1D-myo-inositol-1-O-yl)hydroxyphosphoryl]sphinganine <-> H+ + Inositol 1-phosphate + Alpha-hydroxyphytoceramides  (cytosol)

7. rxn45253_c
   H2O + M(IP)2C <-> H+ + Alpha-hydroxyphytoceramides + phosphoinositol-alpha-mannoside-phosphoinositol  (cytosol)

8. rxn48475_c
   H2O + MIPC <-> H+ + Alpha-hydroxyphytoceramides + D-mannosyl-1D-myo-inositol (1)-monophosphate  (cytosol)

9. rxn45556_c, EC 4.1.2.27
   (2S,3S,4R)-2-ammonio-3,4-dihydroxyoctadecyl phosphate <-> Phosphoethanolamine + (2R)-2-hydroxyhexadecanal  (cytosol)